Biosynthesis of nucleotide sugars - Candidatus Megaera endosymbiont of Mesostigma viride
KEGG pathway menm01250
Organism: Candidatus Megaera endosymbiont of Mesostigma viride (Prokaryotes > Bacteria > Alphaproteobacteria > Megaera)
Projected from a reference pathway through KEGG orthologs, so not all of it need apply to this organism.
Class: Pathway map

## UDP-MurNAc biosynthesis, Fru-6P => UDP-MurNAc (module M00995, complete in this genome)
1. D-Fructose 6-phosphate => D-Glucosamine 6-phosphate. L-Glutamine + D-Fructose 6-phosphate <=> L-Glutamate + D-Glucosamine 6-phosphate (R00768, EC 2.6.1.16). Catalysed by glutamine---fructose-6-phosphate transaminase (isomerizing): glmS (LF888_04435).
2. D-Glucosamine 6-phosphate => alpha-D-Glucosamine 1-phosphate. alpha-D-Glucosamine 1-phosphate <=> D-Glucosamine 6-phosphate (R02060, EC 5.4.2.10). Catalysed by phosphoglucosamine mutase: glmM (LF888_04445).
3. alpha-D-Glucosamine 1-phosphate => N-Acetyl-alpha-D-glucosamine 1-phosphate. Acetyl-CoA + alpha-D-Glucosamine 1-phosphate <=> CoA + N-Acetyl-alpha-D-glucosamine 1-phosphate (R05332, EC 2.3.1.157). Catalysed by bifunctional UDP-N-acetylglucosamine pyrophosphorylase / glucosamine-1-phosphate N-acetyltransferase: LF888_04440.
4. N-Acetyl-alpha-D-glucosamine 1-phosphate => UDP-N-acetyl-alpha-D-glucosamine. UTP + N-Acetyl-alpha-D-glucosamine 1-phosphate <=> Diphosphate + UDP-N-acetyl-alpha-D-glucosamine (R00416, EC 2.7.7.23). Catalysed by bifunctional UDP-N-acetylglucosamine pyrophosphorylase / glucosamine-1-phosphate N-acetyltransferase: LF888_04440; UDP-N-acetylglucosamine pyrophosphorylase: LF888_05460.
5. UDP-N-acetyl-alpha-D-glucosamine => UDP-N-acetyl-3-(1-carboxyvinyl)-D-glucosamine. Phosphoenolpyruvate + UDP-N-acetyl-alpha-D-glucosamine <=> UDP-N-acetyl-3-(1-carboxyvinyl)-D-glucosamine + Orthophosphate (R00660, EC 2.5.1.7). Catalysed by UDP-N-acetylglucosamine 1-carboxyvinyltransferase: murA (LF888_01275).
6. UDP-N-acetyl-3-(1-carboxyvinyl)-D-glucosamine => UDP-N-acetylmuramate. UDP-N-acetylmuramate + NAD+ <=> UDP-N-acetyl-3-(1-carboxyvinyl)-D-glucosamine + NADH + H+ (R03191, EC 1.3.1.98). Catalysed by UDP-N-acetylmuramate dehydrogenase: murB (LF888_01395). Alternatively: UDP-N-acetylmuramate + NADP+ <=> UDP-N-acetyl-3-(1-carboxyvinyl)-D-glucosamine + NADPH + H+ (R03192, EC 1.3.1.98). Catalysed by UDP-N-acetylmuramate dehydrogenase: murB.

## GDP-Man biosynthesis, Fru-6P => GDP-Man (module M01000, complete in this genome)
1. D-Fructose 6-phosphate <=> D-Mannose 6-phosphate. D-Mannose 6-phosphate <=> D-Fructose 6-phosphate (R00772, EC 5.3.1.8). Catalysed by mannose-1-phosphate guanylyltransferase / mannose-6-phosphate isomerase: LF888_03385.
2. D-Mannose 6-phosphate <=> D-Mannose 1-phosphate (R01818, EC 5.4.2.8). Catalysed by phosphomannomutase: LF888_05185.
3. D-Mannose 1-phosphate => GDP-mannose. GTP + D-Mannose 1-phosphate <=> Diphosphate + GDP-mannose (R00885, EC 2.7.7.13). Catalysed by mannose-1-phosphate guanylyltransferase / mannose-6-phosphate isomerase: LF888_03385.

## CMP-KDO biosynthesis, ribulose-5P => CMP-KDO (module M00063, partly present)
1. D-Ribulose 5-phosphate => D-Arabinose 5-phosphate. D-Arabinose 5-phosphate <=> D-Ribulose 5-phosphate (R01530, EC 5.3.1.13). Catalysed by arabinose-5-phosphate isomerase: LF888_01695.
2. D-Arabinose 5-phosphate => 3-Deoxy-D-manno-octulosonate 8-phosphate. 3-Deoxy-D-manno-octulosonate 8-phosphate + Orthophosphate <=> Phosphoenolpyruvate + D-Arabinose 5-phosphate + H2O (R03254, EC 2.5.1.55). Catalysed by 2-dehydro-3-deoxyphosphooctonate aldolase (KDO 8-P synthase): kdsA (LF888_00905).
3. 3-Deoxy-D-manno-octulosonate 8-phosphate => 3-Deoxy-D-manno-octulosonate. Reaction R03350. No gene is listed for this step.
4. 3-Deoxy-D-manno-octulosonate => CMP-3-deoxy-D-manno-octulosonate. CTP + 3-Deoxy-D-manno-octulosonate <=> Diphosphate + CMP-3-deoxy-D-manno-octulosonate (R03351, EC 2.7.7.38). Catalysed by 3-deoxy-manno-octulosonate cytidylyltransferase (CMP-KDO synthetase): LF888_04350.

## UDP-MurNAc biosynthesis, anhMurNAc => UDP-MurNAc (module M00996, partly present)
1. 1,6-Anhydro-N-acetyl-beta-muramate => N-Acetylmuramic acid 6-phosphate. Reaction R12755. No gene is listed for this step.
2. N-Acetylmuramic acid 6-phosphate => N-Acetylmuramate. Reaction R11785. No gene is listed for this step.
3. N-Acetylmuramate => N-Acetylmuramic acid alpha-1-phosphate. N-Acetylmuramate + ATP <=> N-Acetylmuramic acid alpha-1-phosphate + ADP (R11024, EC 2.7.1.221). Catalysed by N-acetylmuramate 1-kinase: LF888_04520.
4. N-Acetylmuramic acid alpha-1-phosphate => UDP-N-acetylmuramate. N-Acetylmuramic acid alpha-1-phosphate + UTP <=> UDP-N-acetylmuramate + Diphosphate (R11025, EC 2.7.7.99). Catalysed by N-acetyl-alpha-D-muramate 1-phosphate uridylyltransferase: LF888_04515.

## Further reactions
- UDP-N-acetyl-alpha-D-glucosamine => UDP-N-acetyl-2-amino-2-deoxy-D-glucuronate. UDP-N-acetyl-alpha-D-glucosamine + 2 NAD+ + H2O <=> UDP-N-acetyl-2-amino-2-deoxy-D-glucuronate + 2 NADH + 2 H+ (R00421, EC 1.1.1.136). Catalysed by UDP-N-acetyl-D-glucosamine dehydrogenase: LF888_04670, LF888_06155.
- UDP-2-acetamido-2-deoxy-alpha-D-ribo-hex-3-uluronate => UDP-2-acetamido-3-amino-2,3-dideoxy-alpha-D-glucuronate. UDP-2-acetamido-2-deoxy-alpha-D-ribo-hex-3-uluronate + L-Glutamate <=> UDP-2-acetamido-3-amino-2,3-dideoxy-alpha-D-glucuronate + 2-Oxoglutarate (R10141, EC 2.6.1.98). Catalysed by UDP-2-acetamido-2-deoxy-ribo-hexuluronate aminotransferase: LF888_04675, LF888_06150.
- UDP-glucose => UDP-glucuronate. UDP-glucose + H2O + 2 NAD+ <=> UDP-glucuronate + 2 NADH + 2 H+ (R00286, EC 1.1.1.22). Catalysed by UDPglucose 6-dehydrogenase: LF888_03690.
- UDP-glucose <=> UDP-alpha-D-galactose (R00291, EC 5.1.3.2). Catalysed by UDP-glucose 4-epimerase: LF888_05090.
- alpha-D-Glucose 6-phosphate <=> D-Fructose 6-phosphate (R13199, EC 5.3.1.9). Catalysed by glucose-6-phosphate isomerase: LF888_04045.
- N-Acetyl-D-glucosamine => N-Acetyl-alpha-D-glucosamine 1-phosphate. N-Acetyl-D-glucosamine + ATP <=> N-Acetyl-alpha-D-glucosamine 1-phosphate + ADP (R08968, EC 2.7.1.162, 2.7.1.-). Catalysed by N-acetylmuramate 1-kinase: LF888_04520.

## Modules complete in this genome
- UDP-GlcNAc biosynthesis, prokaryotes, Fru-6P => UDP-GlcNAc (M00909)
- UDP-MurNAc biosynthesis, Fru-6P => UDP-MurNAc (M00995)
- GDP-Man biosynthesis, Fru-6P => GDP-Man (M01000)
